Transport [c, e] in Saccharomyces cerevisiae S288C
Subsystem of Model Exported from COBRA Toolbox (hongzhonglu/yeast_GEM_multi_omics_analysis), a genome-scale metabolic model of Saccharomyces cerevisiae S288C. It holds 194 reactions and 84 genes.

reaction | equation | compartment | EC | gene rule | PMID
ATPase, cytosolic | ATP + H2O -> ADP + H+ + phosphate | cytoplasm | - | (PMP1 and PMP2 and PMA1) or (PMP1 and PMP2 and PMA2) or YND1 | -
(R,R)-butanediol transport | (R,R)-2,3-butanediol (s_0035) <-> (R,R)-2,3-butanediol (s_0036) | cytoplasm | - | - | -
2-methylbutyl transport | 2-methylbutyl acetate (s_0172) -> 2-methylbutyl acetate (s_0173) | cytoplasm | - | - | -
5-formyltetrahydrofolic acid transport | 5-formyltetrahydrofolic acid (s_0320) <-> 5-formyltetrahydrofolic acid (s_0319) | cytoplasm | - | - | -
8-Amino-7-oxononanoate transport | 8-amino-7-oxononanoate (s_0354) + H+ (s_0796) <-> 8-amino-7-oxononanoate (s_0352) + H+ (s_0794) | cytoplasm | - | BIO5 | -
acetic ester transport | ethyl acetate (s_0685) -> ethyl acetate (s_0686) | cytoplasm | - | - | -
adenine transport | adenine (s_0384) + H+ (s_0796) -> adenine (s_0383) + H+ (s_0794) | cytoplasm | - | FCY2 or FCY21 or FCY22 | -
ammonia transport | ammonium (s_0420) <-> ammonium (s_0419) | cytoplasm | - | ATO3 or MEP1 or MEP2 or MEP3 | -
cytosine transport | cytosine (s_0546) + H+ (s_0796) -> cytosine (s_0545) + H+ (s_0794) | cytoplasm | - | FCY2 or FCY21 or FCY22 or TPN1 | -
folic acid transport | folate (s_0720) <-> folate (s_0719) | cytoplasm | - | - | -
glucose transport | D-glucose (s_0565) -> D-glucose (s_0563) | cytoplasm | - | HXT15 or MPH2 or HXT7 or HXT6 or HXT3 or STL1 or HXT13 or HXT10 or HXT4 or HXT1 or HXT5 or HXT8 or HXT9 or HXT16 or MPH3 or GAL2 or HXT2 or HXT17 or HXT11 or CIN10 | -
glycerol transport via channel | glycerol (s_0765) -> glycerol (s_0766) | cytoplasm | - | AQY3 or FPS1 | -
glycine transport | H+ (s_0796) + L-glycine (s_1004) <-> H+ (s_0794) + L-glycine (s_1003) | cytoplasm | - | AGP1 or GAP1 or TAT2 or PUT4 or DIP5 | -
guanine transport | guanine (s_0788) + H+ (s_0796) <-> guanine (s_0787) + H+ (s_0794) | cytoplasm | - | FCY2 or FCY21 or FCY22 | -
inositol transport | H+ (s_0796) + myo-inositol (s_1154) -> H+ (s_0794) + myo-inositol (s_1153) | cytoplasm | - | ITR1 or ITR2 | -
iron (II) transport | iron(2+) (s_0925) -> iron(2+) (s_0924) | cytoplasm | - | FET4 or FET3 | -
isoamyl acetate transport | isoamyl acetate (s_0927) -> isoamyl acetate (s_0928) | cytoplasm | - | - | -
isobutyl acetate transport | isobutyl acetate (s_0935) -> isobutyl acetate (s_0936) | cytoplasm | - | - | -
L-alanine transport | H+ (s_0796) + L-alanine (s_0956) <-> H+ (s_0794) + L-alanine (s_0955) | cytoplasm | - | AGP1 or GAP1 or PUT4 or DIP5 | -
L-asparagine transport | H+ (s_0796) + L-asparagine (s_0970) <-> H+ (s_0794) + L-asparagine (s_0969) | cytoplasm | - | AGP1 or GNP1 or GAP1 or DIP5 | -
L-aspartate transport | H+ (s_0796) + L-aspartate (s_0974) <-> H+ (s_0794) + L-aspartate (s_0973) | cytoplasm | - | AGP3 or GAP1 or DIP5 | -
L-cystine transport | H+ (s_0796) + L-cysteine (s_0982) <-> H+ (s_0794) + L-cysteine (s_0981) | cytoplasm | - | BAP2 or TAT1 or AGP1 or BAP3 or GNP1 or GAP1 or TAT2 | -
L-glutamate transport | H+ (s_0796) + L-glutamate (s_0992) <-> H+ (s_0794) + L-glutamate (s_0991) | cytoplasm | - | AGP1 or AGP3 or GAP1 or DIP5 | -
L-glutamine transport | H+ (s_0796) + L-glutamine (s_1000) <-> H+ (s_0794) + L-glutamine (s_0999) | cytoplasm | - | AGP1 or GNP1 or GAP1 or DIP5 | -
L-histidine transport | H+ (s_0796) + L-histidine (s_1007) <-> H+ (s_0794) + L-histidine (s_1006) | cytoplasm | - | TAT1 or HIP1 or GAP1 | -
L-isoleucine transport | H+ (s_0796) + L-isoleucine (s_1017) <-> H+ (s_0794) + L-isoleucine (s_1016) | cytoplasm | - | BAP2 or TAT1 or AGP1 or BAP3 or GAP1 | -
L-leucine transport | H+ (s_0796) + L-leucine (s_1022) <-> H+ (s_0794) + L-leucine (s_1021) | cytoplasm | - | BAP2 or TAT1 or AGP1 or BAP3 or GNP1 or GAP1 | -
L-lysine transport | H+ (s_0796) + L-lysine (s_1026) <-> H+ (s_0794) + L-lysine (s_1025) | cytoplasm | - | GAP1 or LYP1 | -
L-methionine transport | H+ (s_0796) + L-methionine (s_1030) <-> H+ (s_0794) + L-methionine (s_1029) | cytoplasm | - | BAP2 or AGP1 or BAP3 or GNP1 or MUP1 or MUP3 or GAP1 | -
L-phenylalanine transport | H+ (s_0796) + L-phenylalanine (s_1033) <-> H+ (s_0794) + L-phenylalanine (s_1032) | cytoplasm | - | BAP2 or AGP1 or BAP3 or GAP1 or TAT2 | -
L-serine transport | H+ (s_0796) + L-serine (s_1041) <-> H+ (s_0794) + L-serine (s_1039) | cytoplasm | - | AGP1 or GNP1 or AGP3 or GAP1 or DIP5 or TMS1 | -
L-threonine transport | H+ (s_0796) + L-threonine (s_1046) <-> H+ (s_0794) + L-threonine (s_1045) | cytoplasm | - | AGP1 or GNP1 or GAP1 | -
L-tryptophan transport | H+ (s_0796) + L-tryptophan (s_1049) <-> H+ (s_0794) + L-tryptophan (s_1048) | cytoplasm | - | BAP2 or TAT1 or BAP3 or GAP1 or TAT2 | -
L-tyrosine transport | H+ (s_0796) + L-tyrosine (s_1052) <-> H+ (s_0794) + L-tyrosine (s_1051) | cytoplasm | - | BAP2 or TAT1 or AGP1 or BAP3 or GAP1 or TAT2 | -
L-valine transport | H+ (s_0796) + L-valine (s_1057) <-> H+ (s_0794) + L-valine (s_1056) | cytoplasm | - | BAP2 or TAT1 or AGP1 or BAP3 or GAP1 | -
nicotinate transport | nicotinate (s_1220) <-> nicotinate (s_1219) | cytoplasm | - | TNA1 | -
pantothenate transport | (R)-pantothenate (s_0032) + H+ (s_0796) <-> (R)-pantothenate (s_0031) + H+ (s_0794) | cytoplasm | - | FEN2 | -
phenethyl acetate transport | phenethyl acetate (s_1316) -> phenethyl acetate (s_1317) | cytoplasm | - | - | -
phosphate transport | H+ (s_0796) + phosphate (s_1324) <-> H+ (s_0794) + phosphate (s_1322) | cytoplasm | - | PHO89 or PHO87 or PHO90 or PHO84 or PHO91 | -
potassium transport | H+ (s_0796) + potassium (s_1374) <-> H+ (s_0794) + potassium (s_1373) | cytoplasm | - | NHX1 or TRK1 | -
sodium proton antiporter | H+ (s_0796) + sodium (s_1437) <-> H+ (s_0794) + sodium (s_1438) | cytoplasm | - | NHX1 or NHA1 | -
sulfate uniport | sulphate (s_1468) -> sulphate (s_1467) | cytoplasm | - | SUL1 or SUL2 | -
sulfite transport | sulphite (s_1469) -> sulphite (s_1470) | cytoplasm | - | SSU1 | -
taurine transport | taurine (s_1471) <-> taurine (s_1472) | cytoplasm | - | - | -
thiamine transport | H+ (s_0796) + thiamine (s_1490) -> H+ (s_0794) + thiamine (s_1489) | cytoplasm | - | THI7 or NRT1 or THI72 | -
uridine transport | H+ (s_0796) + uridine (s_1557) -> H+ (s_0794) + uridine (s_1556) | cytoplasm | - | FUI1 | -
water diffusion | H2O (s_0805) <-> H2O (s_0803) | cytoplasm | - | AQY2 or AQY1 | -
2-isopropylmalate transport | 2-isopropylmalate (s_0162) <-> 2-isopropylmalate (s_0163) | cytoplasm | - | - | -
2-methyl-1-butanol transport | 2-methylbutanol (s_0169) <-> 2-methylbutanol (s_0170) | cytoplasm | - | - | -
2-methylbutanal transport | 2-methylbutanal (s_0166) <-> 2-methylbutanal (s_0167) | cytoplasm | - | - | -
2-methylpropanal transport | isobutyraldehyde (s_0937) <-> isobutyraldehyde (s_0938) | cytoplasm | - | - | -
2-phenylethanol transport | 2-phenylethanol (s_0186) <-> 2-phenylethanol (s_0185) | cytoplasm | - | - | -
3-methyl-oxopentanoate trasport | (S)-3-methyl-2-oxopentanoate (s_0058) <-> (S)-3-methyl-2-oxopentanoate (s_0056) | cytoplasm | - | - | -
3-methylbutanal transport | 3-methylbutanal (s_0234) <-> 3-methylbutanal (s_0235) | cytoplasm | - | - | -
4-aminobenzoate transport | 4-aminobenzoate (s_0271) <-> 4-aminobenzoate (s_0272) | cytoplasm | - | - | -
7,8-diaminononanoate transport | 7,8-diaminononanoate (s_0342) <-> 7,8-diaminononanoate (s_0341) | cytoplasm | - | - | -
acetaldehyde transport | acetaldehyde (s_0360) <-> acetaldehyde (s_0359) | cytoplasm | - | - | -
citrate transport | citrate (s_0523) <-> citrate (s_0522) | cytoplasm | - | - | -
CO2 transport | CO2 (s_0456) <-> CO2 (s_0458) | cytoplasm | - | - | -
D-glucosamine 6-phosphate uniport | alpha-D-glucosamine 6-phosphate (s_0413) <-> alpha-D-glucosamine 6-phosphate (s_0412) | cytoplasm | - | - | -
deoxyadenosine transport | 2'-deoxyadenosine (s_0133) -> 2'-deoxyadenosine (s_0132) | cytoplasm | - | - | -
deoxycytidine transport | deoxycytidine (s_0611) -> deoxycytidine (s_0610) | cytoplasm | - | - | -
deoxyguanosine transport | 2'-deoxyguanosine (s_0135) -> 2'-deoxyguanosine (s_0134) | cytoplasm | - | - | -
deoxyinosine transport | 2'-deoxyinosine (s_0137) -> 2'-deoxyinosine (s_0136) | cytoplasm | - | - | -
deoxyuridine transport | 2'-deoxyuridine (s_0139) -> 2'-deoxyuridine (s_0138) | cytoplasm | - | FUI1 | -
dTTP uniport | dTTP (s_0651) <-> dTTP (s_0650) | cytoplasm | - | - | -
ethanol transport | ethanol (s_0680) <-> ethanol (s_0681) | cytoplasm | - | - | -
myristate (n-C14:0) transport | myristate (s_1163) <-> myristate (s_1161) | cytoplasm | - | - | -
formate transport | fumarate (s_0726) <-> fumarate (s_0725) | cytoplasm | - | - | -
glycoaldehyde transport | glycolaldehyde (s_0776) <-> glycolaldehyde (s_0775) | cytoplasm | - | - | -
guanosine transport | guanosine (s_0791) -> guanosine (s_0790) | cytoplasm | - | - | -
H+ diffusion | H+ (s_0796) -> H+ (s_0794) | cytoplasm | - | - | -
hexadecanoate (n-C16:0) transport | palmitate (s_1288) <-> palmitate (s_1286) | cytoplasm | - | FAT1 | -
hexadecenoate (n-C16:1) transport | palmitoleate (s_1295) <-> palmitoleate (s_1293) | cytoplasm | - | FAT1 | -
hypoxanthine transport | hypoxanthine (s_0844) <-> hypoxanthine (s_0843) | cytoplasm | - | - | -
indole-3-acetaldehyde transport | indol-3-ylacetaldehyde (s_0850) <-> indol-3-ylacetaldehyde (s_0851) | cytoplasm | - | - | -
inosine transport | inosine (s_0857) -> inosine (s_0856) | cytoplasm | - | - | -
isoamyl alcohol transport | isoamylol (s_0929) <-> isoamylol (s_0930) | cytoplasm | - | - | -
isobutyl alcohol transport | isobutanol (s_0932) <-> isobutanol (s_0933) | cytoplasm | - | - | -
L-arabinitol transport | L-arabinitol (s_0962) <-> L-arabinitol (s_0961) | cytoplasm | - | - | -
L-homoserine transport | L-homoserine (s_1015) <-> L-homoserine (s_1014) | cytoplasm | - | - | -
L-malate transport | (S)-malate (s_0067) <-> (S)-malate (s_0066) | cytoplasm | - | - | -
alpha-ketoglutarate/malate transporter | (S)-malate (s_0067) + 2-oxoglutarate (s_0180) <-> (S)-malate (s_0066) + 2-oxoglutarate (s_0181) | cytoplasm | - | - | -
2-oxoglutarate transport | 2-oxoglutarate (s_0181) <-> 2-oxoglutarate (s_0180) | cytoplasm | - | - | -
NMN transport | NMN (s_1225) -> NMN (s_1224) | cytoplasm | - | - | -
O2 transport | oxygen (s_1277) <-> oxygen (s_1275) | cytoplasm | - | - | -
octadecanoate (n-C18:0) transport | stearate (s_1450) <-> stearate (s_1449) | cytoplasm | - | FAT1 | -
oxaloacetate transport | oxaloacetate (s_1271) <-> oxaloacetate (s_1272) | cytoplasm | - | - | -
PAP uniport | adenosine 3',5'-bismonophosphate (s_0391) <-> adenosine 3',5'-bismonophosphate (s_0390) | cytoplasm | - | - | -
phenylacetaldehyde transport | phenylacetaldehyde (s_1318) <-> phenylacetaldehyde (s_1319) | cytoplasm | - | - | -
riboflavin transport | riboflavin (s_1406) -> riboflavin (s_1405) | cytoplasm | - | MCH5 | -
succinate transport | succinate (s_1459) <-> succinate (s_1458) | cytoplasm | - | - | -
thymidine transport | thymidine (s_1494) <-> thymidine (s_1493) | cytoplasm | - | - | -
tryptophol transport | tryptophol (s_1529) <-> tryptophol (s_1530) | cytoplasm | - | - | -
xanthine transport | 9H-xanthine (s_0358) <-> 9H-xanthine (s_0357) | cytoplasm | - | - | -
xanthosine transport | xanthosine (s_1564) -> xanthosine (s_1563) | cytoplasm | - | - | -
xylitol transport | xylitol (s_1567) <-> xylitol (s_1566) | cytoplasm | - | HXT15 or FPS1 | -
14-demethyllanosterol transport | 14-demethyllanosterol (s_2766) <-> 14-demethyllanosterol (s_0122) | cytoplasm | - | - | -
ergosta-5,7,22,24(28)-tetraen-3beta-ol transport | ergosta-5,7,22,24(28)-tetraen-3beta-ol (s_2768) <-> ergosta-5,7,22,24(28)-tetraen-3beta-ol (s_0662) | cytoplasm | - | - | -
octanoate (n-C8:0) transport | octanoate (s_1250) <-> octanoate (s_1248) | cytoplasm | - | - | -
decanoate (n-C10:0) transport | decanoate (s_0597) <-> decanoate (s_0595) | cytoplasm | - | - | -
laurate (n-C12:0) transport | laurate (s_1067) <-> laurate (s_1065) | cytoplasm | - | FAT1 | -
octadecenoate (n-C18:1) transport | oleate (s_2826) <-> oleate (s_1260) | cytoplasm | - | FAT1 | -
P-type cation-transporting ATPase (EC 3.6.3.3) (Cadmium resistance protein 2) (Cadmium-translocating P-type ATPase) (Cd(2+)-exporting ATPase) | ATP + H2O + cadmium(2+) -> ADP + H+ + phosphate + cadmium(2+) | cytoplasm | - | PCA1 | -
Broad-range acid phosphatase DET1 (EC 3.1.3.-) (Decreased ergosterol transport protein 1) | ATP + H2O + sterols <-> ADP + H+ + phosphate + sterols | cytoplasm | - | DET1 or YOL075C | -
glycerol 2-phosphate(2-) transport | glycerol 2-phosphate(2-) (s_4063) <-> glycerol 2-phosphate(2-) (s_4062) | cytoplasm | - | - | -
L-Threonine phosphate transport in via proton symport | H+ (s_0796) + O-phospho-L-threonine (s_4065) <-> H+ (s_0794) + O-phospho-L-threonine (s_4064) | cytoplasm | - | - | -
Guanosine transport via proton symport | H+ (s_0796) + guanosine 2'-monophosphate (s_4067) <-> H+ (s_0794) + guanosine 2'-monophosphate (s_4066) | cytoplasm | - | - | -
Guanosine transport via proton symport(for 3'-GMP) | H+ (s_0796) + 3'-GMP (s_4069) <-> H+ (s_0794) + 3'-GMP (s_4068) | cytoplasm | - | - | -
2-Phosphoglycolate transport in/out via proton symport | H+ (s_0796) + 2-phosphoglycolate (s_4070) <-> H+ (s_0794) + 2-phosphoglycolate (s_4071) | cytoplasm | - | - | -
cysteamine S-phosphate transport via proton symport | cysteamine S-phosphate (s_4075) <-> cysteamine S-phosphate (s_4072) | cytoplasm | - | - | -
2-aminobutyrate transport | H+ (s_0796) + 2-aminobutanoate (s_4080) <-> H+ (s_0794) + 2-aminobutanoate (s_4079) | cytoplasm | - | - | -
Uridine 2'-phosphate transport in via proton symport | H+ (s_0796) + uridine 2'-phosphate (s_4082) <-> H+ (s_0794) + uridine 2'-phosphate (s_4081) | cytoplasm | - | - | -
3'-UMP transport in via proton symport | H+ (s_0796) + 3'-UMP (s_4084) <-> H+ (s_0794) + 3'-UMP (s_4083) | cytoplasm | - | - | -
N-phosphocreatine transport | H+ (s_0796) + N-phosphocreatine (s_4090) <-> H+ (s_0794) + N-phosphocreatine (s_4088) | cytoplasm | - | - | -
creatinine transport | H+ (s_0796) + creatinine (s_4091) <-> H+ (s_0794) + creatinine (s_4089) | cytoplasm | - | - | -
L-arginine phosphate transport in/out via proton symport | H+ (s_0796) + N(omega)-phospho-L-arginine (s_4093) <-> H+ (s_0794) + N(omega)-phospho-L-arginine (s_4092) | cytoplasm | - | - | -
Tripolyphosphate transport in via proton symport | H+ (s_0796) + triphosphate (s_4099) <-> H+ (s_0794) + triphosphate (s_4098) | cytoplasm | - | - | -
Cytidine- 2'- Monophosphate transport in via proton symport | H+ (s_0796) + cytidine 2'-phosphate (s_4101) <-> H+ (s_0794) + cytidine 2'-phosphate (s_4100) | cytoplasm | - | - | -
2',3'-Cyclic UMP transport in via proton symport | H+ (s_0796) + 2',3'-cyclic UMP (s_4103) <-> H+ (s_0794) + 2',3'-cyclic UMP (s_4102) | cytoplasm | - | - | -
3-Sulfino-L-alanine transport via proton antiport | H+ (s_0796) + 3-sulfino-L-alanine (s_4105) <-> H+ (s_0794) + 3-sulfino-L-alanine (s_4104) | cytoplasm | - | - | -
3AMP transport via diffusion (extracellular to periplasm) | 3'-AMP (s_4107) <-> 3'-AMP (s_4106) | cytoplasm | - | - | -
Palatinose transport in via proton symport | H+ (s_0796) + 6-O-alpha-D-glucopyranosyl-D-fructofuranose (s_4109) <-> H+ (s_0794) + 6-O-alpha-D-glucopyranosyl-D-fructofuranose (s_4108) | cytoplasm | - | - | -
Acetylcysteine transport via proton symport | H+ (s_0796) + N-acetyl-L-cysteine (s_4111) <-> H+ (s_0794) + N-acetyl-L-cysteine (s_4110) | cytoplasm | - | - | -
etrathionate transport via diffusion | tetrathionate (s_4114) <-> tetrathionate (s_4112) | cytoplasm | - | - | -
5-Dehydro-D-gluconate transport via proton symport | H+ (s_0796) + 5-dehydro-D-gluconate (s_4118) <-> H+ (s_0794) + 5-dehydro-D-gluconate (s_4117) | cytoplasm | - | - | -
2',3'-Cyclic CMP transport in via proton symport | H+ (s_0796) + 2',3'-cyclic CMP (s_4127) <-> H+ (s_0794) + 2',3'-cyclic CMP (s_4126) | cytoplasm | - | - | -
Methanol diffusion | methanol (s_4123) -> methanol (s_4124) | cytoplasm | - | - | -
alpha-Methyl-D-glucoside transport via proton symport | H+ (s_0796) + methyl alpha-D-glucopyranoside (s_4125) <-> H+ (s_0794) + methyl alpha-D-glucopyranoside (s_4122) | cytoplasm | - | - | -
glycerol 1-phosphate transport | glycerol 1-phosphate (s_4049) <-> glycerol 1-phosphate (s_4048) | cytoplasm | - | - | -
D-O-Phosphoserine transport in/out via proton symport | H+ (s_0796) + O-phosphonatooxy-D-serine(2-) (s_4078) <-> H+ (s_0794) + O-phosphonatooxy-D-serine(2-) (s_4077) | cytoplasm | - | - | -
L-Cysteate transport via proton symport | H+ (s_0796) + L-cysteate (s_4139) <-> H+ (s_0794) + L-cysteate (s_4138) | cytoplasm | - | - | -
2-Hydroxyethanesulfonate transport via proton symport | H+ (s_0796) + 2-hydroxyethane-1-sulfonate (s_4116) <-> H+ (s_0794) + 2-hydroxyethane-1-sulfonate (s_4115) | cytoplasm | - | - | -
3-Oxalomalate transport via proton symport | H+ (s_0796) + 3-oxalomalate(3-) (s_4137) <-> H+ (s_0794) + 3-oxalomalate(3-) (s_4136) | cytoplasm | - | - | -
N-Acetylmethionine transport via proton symport | H+ (s_0796) + N(alpha)-acetyl-L-methionine (s_4135) <-> H+ (s_0794) + N(alpha)-acetyl-L-methionine (s_4134) | cytoplasm | - | - | -
Phosphotyrosine transport via proton symport | H+ (s_0796) + O(4)-phospho-L-tyrosine (s_4097) <-> H+ (s_0794) + O(4)-phospho-L-tyrosine (s_4096) | cytoplasm | - | - | -
thymidine 3-monophosphate transport | thymidine 3'-monophosphate (s_4045) <-> thymidine 3'-monophosphate (s_4044) | cytoplasm | - | - | -
thymidine 5-monophosphate transport | thymidine 5'-monophosphate (s_4047) <-> thymidine 5'-monophosphate (s_4046) | cytoplasm | - | - | -
23cGMP transport via diffusion (extracellular to periplasm) | 2',3'-cyclic GMP (s_4095) <-> 2',3'-cyclic GMP (s_4094) | cytoplasm | - | - | -
D-Glycerate 2-phosphate transport in/out via proton symport | H+ (s_0796) + 2-phospho-D-glyceric acid (s_4141) <-> 2-phospho-D-glyceric acid (s_0188) + H+ (s_0794) | cytoplasm | - | - | -
3-Phospho-D-glycerate transport in/out via proton symport | H+ (s_0796) + 3-phosphonato-D-glycerate(3-) (s_4142) <-> 3-phosphonato-D-glycerate(3-) (s_0260) + H+ (s_0794) | cytoplasm | - | - | -
D-glucose 1-phosphate transport via diffusion | D-glucose 1-phosphate (s_4145) <-> D-glucose 1-phosphate (s_0567) | cytoplasm | - | - | -
carbamoyl phosphate nuclear transport via diffusion | carbamoyl phosphate (s_4146) <-> carbamoyl phosphate (s_0455) | cytoplasm | - | - | -
O-Phospho-L-serine transport in via proton symport | H+ (s_0796) + 3-phospho-serine (s_4147) <-> 3-phospho-serine (s_0259) + H+ (s_0794) | cytoplasm | - | - | -
GMP transport via proton symport | H+ (s_0796) + GMP (s_4148) <-> GMP (s_0782) + H+ (s_0794) | cytoplasm | - | - | -
myo-inositol phosphate transport via diffusion (extracellular to periplasm) | myo-inositol hexakisphosphate (s_4149) <-> myo-inositol hexakisphosphate (s_1158) | cytoplasm | - | - | -
D-glucose 6-phosphate transport | D-glucose 6-phosphate (s_4150) <-> D-glucose 6-phosphate (s_0568) | cytoplasm | - | - | -
UMP transport | UMP (s_4151) <-> UMP (s_1545) | cytoplasm | - | - | -
Phosphoenolpyruvate transport in via proton symport | H+ (s_0796) + phosphoenolpyruvate (s_4152) <-> H+ (s_0794) + phosphoenolpyruvate (s_1360) | cytoplasm | - | - | -
Mannose 6-phosphate transport via diffusion (extracellular to periplasm) | D-mannose 6-phosphate (s_4153) <-> D-mannose 6-phosphate (s_0574) | cytoplasm | - | - | -
6-Phospho-D-gluconate transport in/out via proton symport | H+ (s_0796) + 6-phospho-D-gluconate (s_4155) <-> 6-phospho-D-gluconate (s_0340) + H+ (s_0794) | cytoplasm | - | - | -
MAN1P transport in/out via proton symport | H+ (s_0796) + D-mannose 1-phosphate (s_4156) <-> D-mannose 1-phosphate (s_0573) + H+ (s_0794) | cytoplasm | - | - | -
Pyrophosphate transport in via proton symport | 2 H+ (s_0796) + diphosphate (s_4157) <-> diphosphate (s_0633) + 2 H+ (s_0794) | cytoplasm | - | - | -
Choline phosphate intracellular transport | choline phosphate (s_4158) <-> choline phosphate (s_0514) | cytoplasm | - | - | -
thiosulfate transport | thiosulfate (s_4159) <-> thiosulfate (s_4113) | cytoplasm | - | - | -
AMP transport in/out via proton symport | H+ (s_0796) + AMP (s_4160) <-> AMP (s_0423) + H+ (s_0794) | cytoplasm | - | - | -
23cAMP transport via diffusion (extracellular to periplasm) | 2',3'-cyclic AMP (s_4161) <-> 2',3'-cyclic AMP (s_0131) | cytoplasm | - | - | -
Adenosine- 2'-Monophosphate transport in via proton symport | H+ (s_0796) + adenosine 2'-phosphate (s_4162) <-> adenosine 2'-phosphate (s_0389) + H+ (s_0794) | cytoplasm | - | - | -
CMP transport in/out via proton symport | H+ (s_0796) + CMP (s_4163) <-> CMP (s_0526) + H+ (s_0794) | cytoplasm | - | - | -
D-glucosamine transport via diffusion (extracellular to periplasm) | D-Glucosamine (s_4164) <-> D-Glucosamine (s_3953) | cytoplasm | - | - | -
Dihydroxyacetone transport via facilitated diffusion | glycerone (s_4167) <-> glycerone (s_0771) | cytoplasm | - | - | -
N-acetyl-L-glutamate transport | N-acetyl-L-glutamate (s_4172) <-> N-acetyl-L-glutamate (s_4173) | cytoplasm | - | - | -
Lipoamide transport via proton symport | H+ (s_0796) + lipoamide (s_4174) <-> H+ (s_0794) + lipoamide (s_4175) | cytoplasm | - | - | -
L-methionine S-oxide transport via diffusion (extracellular) | L-Methionine S-oxide (s_4176) <-> L-Methionine S-oxide (s_3837) | cytoplasm | - | - | -
Cysteamine transport via proton antiport | H+ (s_0796) + cysteamine (s_4074) <-> H+ (s_0794) + cysteamine (s_4073) | cytoplasm | - | - | -
Ca(2+) transport | H+ (s_0796) + Ca(2+) (s_4199) <-> H+ (s_0794) + Ca(2+) (s_3880) | cytoplasm | - | SMF1 | -
chloride transport | chloride (s_4200) <-> chloride (s_3778) | cytoplasm | - | BOR1 | -
Cu2(+) transport | H+ (s_0796) + Cu2(+) (s_4201) <-> H+ (s_0794) + Cu2(+) (s_4019) | cytoplasm | - | SMF1 | -
Mn(2+) transport | H+ (s_0796) + Mn(2+) (s_4202) <-> H+ (s_0794) + Mn(2+) (s_3801) | cytoplasm | - | ALR1 | -
Zn(2+) transport | H+ (s_0796) + Zn(2+) (s_4203) <-> H+ (s_0794) + Zn(2+) (s_3822) | cytoplasm | - | ZRT1 or ZRT2 | -
Mg(2+) transport | H+ (s_0796) + Mg(2+) (s_4204) <-> H+ (s_0794) + Mg(2+) (s_4013) | cytoplasm | - | HIP1 or ALR1 | -
ethyl hexanoate transport | ethyl hexanoate (s_4221) <-> ethyl hexanoate (s_4226) | cytoplasm | - | - | -
ethyl octanoate transport | ethyl octanoate (s_4222) <-> ethyl octanoate (s_4227) | cytoplasm | - | - | -
ethyl butanoate transport | ethyl butanoate (s_4223) <-> ethyl butanoate (s_4228) | cytoplasm | - | - | -
hexyl acetate transport | hexyl acetate (s_4224) -> hexyl acetate (s_4229) | cytoplasm | - | - | -
ethyl decanoate transport | ethyl decanoate (s_4225) -> ethyl decanoate (s_4230) | cytoplasm | - | - | -
propanal transport, cytosol | propanal (s_4232) <-> propanal (s_4236) | cytoplasm | - | - | -
1-propyl alcohol transport, cytosol | propanol (s_4233) <-> propanol (s_4237) | cytoplasm | - | - | -
methional transport, cytosol | methional (s_4238) <-> methional (s_4242) | cytoplasm | - | - | -
methionol transport, cytosol | methionol (s_4239) <-> methionol (s_4243) | cytoplasm | - | - | -
(4-hydroxyphenyl)acetaldehyde transport, cytosol | (4-hydroxyphenyl)acetaldehyde (s_4244) <-> (4-hydroxyphenyl)acetaldehyde (s_4248) | cytoplasm | - | - | -
tyrosol transport, cytosol | tyrosol (s_4245) <-> tyrosol (s_4249) | cytoplasm | - | - | -
tyrosyl acetate transport | tyrosyl acetate (s_4254) -> tyrosyl acetate (s_4255) | cytoplasm | - | - | -
methionyl acetate transport | methionyl acetate (s_4256) -> methionyl acetate (s_4257) | cytoplasm | - | - | -
propyl acetate transport | propyl acetate (s_4258) -> propyl acetate (s_4259) | cytoplasm | - | - | -
ethyl-(2S)-lactate transport | ethyl (2S)-lactate (s_4271) <-> ethyl (2S)-lactate (s_4270) | cytoplasm | - | - | -
ethyl-(2R)-lactate transport | ethyl (2R)-lactate (s_4273) <-> ethyl (2R)-lactate (s_4272) | cytoplasm | - | - | -
diethyl-succinate transport | diethyl succinate (s_4274) <-> diethyl succinate (s_4275) | cytoplasm | - | - | -
monoethyl-succinate transport | monoethyl succinate (s_4276) <-> monoethyl succinate (s_4277) | cytoplasm | - | - | -
ethyl-benzoate transport | ethyl benzoate (s_4278) <-> ethyl benzoate (s_4279) | cytoplasm | - | - | -
ethyl-pyruvate transport | ethyl pyruvate (s_4280) <-> ethyl pyruvate (s_4281) | cytoplasm | - | - | -
benzyl-acetate transport | benzyl acetate (s_4288) <-> benzyl acetate (s_4289) | cytoplasm | - | - | -
ethyl-isobutyrate transport | ethyl isobutyrate (s_4286) <-> ethyl isobutyrate (s_4287) | cytoplasm | - | - | -
ethyl-2-methylbutyrate transport | ethyl 2-methylbutyrate (s_4283) <-> ethyl 2-methylbutyrate (s_4284) | cytoplasm | - | - | -

Genes: PMP1, PMP2, PMA1, PMA2, YND1, BIO5, FCY2, FCY21, FCY22, ATO3, MEP1, MEP2, MEP3, TPN1, HXT15, MPH2, HXT7, HXT6, HXT3, STL1, HXT13, HXT10, HXT4, HXT1, HXT5, HXT8, HXT9, HXT16, MPH3, GAL2, HXT2, HXT17, HXT11, CIN10, AQY3, FPS1, AGP1, GAP1, TAT2, PUT4, DIP5, ITR1, ITR2, FET4, FET3, GNP1, AGP3, BAP2, TAT1, BAP3, HIP1, LYP1, MUP1, MUP3, TMS1, TNA1, FEN2, PHO89, PHO87, PHO90, PHO84, PHO91, NHX1, TRK1, NHA1, SUL1, SUL2, SSU1, THI7, NRT1, THI72, FUI1, AQY2, AQY1, FAT1, MCH5, PCA1, DET1, YOL075C, SMF1, BOR1, ALR1, ZRT1, ZRT2